Alanine, aspartate and glutamate metabolism in Lactiplantibacillus plantarum
Subsystem of Lactobacillus plantarum strain Nizo2485 (Tjmoutinho/Lactobacillus), a genome-scale metabolic model of Lactiplantibacillus plantarum. It holds 12 reactions and 18 genes.
The model file names no subsystems; reactions are grouped by the subsystem or pathway that their identifiers have in BiGG, VMH, KEGG or MetaCyc, so a group may be only a fragment of its pathway.

reaction | equation | compartment | EC | gene rule | PMID
rxn00345_c: N-Acetyl-L-aspartate amidohydrolase | H2O + N-Acetyl-L-aspartate ⇌ Acetate + L-Aspartate | cytosol | 3.5.1.15 | 1590_._204_._peg_._3031 | -
rxn00416_c: L-aspartate:L-glutamine amido-ligase (AMP-forming) | H2O + ATP + L-Aspartate + L-Glutamine → PPi + AMP + L-Glutamate + 2 H+ + L-Asparagine | cytosol | 6.3.5.4 | 1590_._204_._peg_._1971 | -
rxn00187_c: L-Glutamate:ammonia ligase (ADP-forming) | ATP + NH3 + L-Glutamate → ADP + Phosphate + L-Glutamine + H+ | cytosol | 6.3.1.2 | 1590_._204_._peg_._484 | -
rxn00184_c: L-Glutamate:NADP+ oxidoreductase (deaminating) | H2O + NADP + L-Glutamate ⇌ NADPH + NH3 + 2-Oxoglutarate + H+ | cytosol | 1.4.1.3, 1.4.1.4 | 1590_._204_._peg_._3138 | -
rxn00260_c: L-Aspartate:2-oxoglutarate aminotransferase | 2-Oxoglutarate + L-Aspartate ⇌ L-Glutamate + Oxaloacetate | cytosol | 2.6.1.1 | 1590_._204_._peg_._2069 or 1590_._204_._peg_._2977 or 1590_._204_._peg_._2978 or 1590_._204_._peg_._3231 or 1590_._204_._peg_._343 or 1590_._204_._peg_._638 or 1590_._204_._peg_._640 | -
rxn00194_c: L-glutamate 1-carboxy-lyase (4-aminobutanoate-forming) | L-Glutamate + H+ → CO2 + GABA | cytosol | 4.1.1.15 | 1590_._204_._peg_._1451 | -
rxn00342_c: L-Asparagine amidohydrolase | H2O + L-Asparagine → NH3 + L-Aspartate | cytosol | 3.5.1.1, 3.5.1.38 | 1590_._204_._peg_._2931 | -
rxn00340_c: L-Aspartate:ammonia ligase (AMP-forming) | ATP + NH3 + L-Aspartate → PPi + AMP + 2 H+ + L-Asparagine | cytosol | 6.3.1.1, 6.3.5.4 | 1590_._204_._peg_._1991 | -
rxn01434_c: L-Citrulline:L-aspartate ligase (AMP-forming) | ATP + L-Aspartate + Citrulline ⇌ PPi + AMP + 2 H+ + L-Argininosuccinate | cytosol | 6.3.4.5 | 1590_._204_._peg_._2156 | -
rxn00802_c: 2-(Nomega-L-arginino)succinate arginine-lyase (fumarate-forming) | L-Argininosuccinate ⇌ L-Arginine + Fumarate | cytosol | 4.3.2.1 | 1590_._204_._peg_._2155 | -
rxn00347_c: L-Aspartate ammonia-lyase | L-Aspartate ⇌ NH3 + Fumarate | cytosol | 3.5.1.38, 4.3.1.1 | 1590_._204_._peg_._1267 | -
rxn00113_c: Carbon-dioxide:ammonia ligase (ADP-forming,carbamate-phosphorylating) | H2O + 2 ATP + CO2 + NH3 ⇌ 2 ADP + Phosphate + 3 H+ + Carbamoylphosphate | cytosol | 6.3.4.16, 6.3.4.16- | 1590_._204_._peg_._753 | -